One subsystem of Citrobacter_portucalensis_Metacyc (JunGeng/Microbiota-D3), a genome-scale metabolic model of Citrobacter portucalensis: 4 reactions and 4 genes.

1. dihydroneopterin aldolase;7,8-dihydroneopterin aldolase, EC 4.1.2.25
   7,8-dihydroneopterin → 6-(hydroxymethyl)-7,8-dihydropterin + glycolaldehyde  (system)
   Genes: folB [WP_003024659.1]

2. 2-amino-4-hydroxy-6-hydroxymethyldihydropteridine pyrophosphokinase;ATP:2-amino-4-hydroxy-6-hydroxymethyl-7,8-dihydropteridine 6-diphosphotransferase;2-amino-4-hydroxy-6-hydroxymethyldihydropteridine diphosphokinase;6-hydroxymethyl-7,8-dihydropterin pyrophosphokinase, EC 2.7.6.3
   6-(hydroxymethyl)-7,8-dihydropterin + ATP → AMP + (7,8-dihydropterin-6-yl)methyl diphosphate + H+  (system)
   Genes: WP_008786242.1

3. GTP cyclohydrolase;GTP cyclohydrolase I, EC 3.5.4.16
   GTP + H2O → 7,8-dihydroneopterin 3'-triphosphate + formate + H+  (system)
   Genes: folE [WP_003027410.1]

4. dihydroneopterin triphosphate pyrophosphohydrolase, EC 3.6.1.67
   7,8-dihydroneopterin 3'-triphosphate + H2O → 7,8-dihydroneopterin 3'-phosphate + diphosphate + H+  (system)
   Genes: WP_003034863.1

Subsystem: 6-hydroxymethyl-dihydropterin diphosphate biosynthesis I